One subsystem of AGORA2 Helicobacter pylori Hp A 27, a genome-scale metabolic model of Helicobacter pylori Hp A 27, version 2.01: 24 reactions and 32 genes.
Reactions are grouped by the subsystem they have in other AGORA2 strains.

1. 1-Pyrroline-4-hydroxy-2-carboxylate aminohydrolase (decyclizing), EC 3.5.4.22
   1-Pyrroline-4-hydroxy-2-carboxylate + H2O + H+ <=> 2,5-Dioxopentanoate + Ammonium  (cytoplasm)
   Genes: DV47_RS09580
   MetaNetX MNXR93752

2. 5-deoxyadenosine nuclosidase
   5-Deoxyadenosine + H2O => 5-deoxyribose + Adenine  (cytoplasm)

3. N-acetylornithine carbamoyltransferase, EC 2.1.3.9
   N(2)-acetyl-L-ornithine + Carbamoyl phosphate => N-Acetyl-L-citrulline + phosphate  (cytoplasm)
   Genes: WP_001239625.1 or DV47_RS04355
   MetaNetX MNXR8742

4. Adenosylmethionine Decarboxylase, EC 4.1.1.50
   S-Adenosyl-L-methionine + H+ => S-Adenosylmethioninamine + CO2  (cytoplasm)
   Rhea 15984; KEGG R00178; MetaNetX MNXR95455

5. amidase, EC 3.5.1.4
   4-Guanidinobutanamide + H2O => 4-Guanidinobutanoate + Ammonium  (cytoplasm)
   Genes: DV47_RS04030
   MetaNetX MNXR81677

6. L-Arginine:glycine amidinotransferase
   4-Aminobutanoate + L-arginine <=> 4-Guanidinobutanoate + Ornithine  (cytoplasm)
   Genes: WP_001155044.1 or DV47_RS09530

7. ornithine transaminase, EC 2.6.1.13
   2-Oxoglutarate + Ornithine => L-Glutamate 5-semialdehyde + L-glutamate  (cytoplasm)
   MetaNetX MNXR32050

8. amidase, EC 3.5.1.4
   H2O + 2-Phenylacetamide => Ammonium + phenylacetate  (cytoplasm)
   Genes: DV47_RS04030
   MetaNetX MNXR81678

9. amidase, EC 3.5.1.4
   Acetamide + H2O => Acetate + Ammonium  (cytoplasm)
   Genes: DV47_RS04030
   MetaNetX MNXR81680

10. amidase, EC 3.5.1.4
   Acrylamide + H2O => acrylate + Ammonium  (cytoplasm)
   Genes: DV47_RS04030
   MetaNetX MNXR81681

11. arginine decarboxylase, EC 4.1.1.19
   L-arginine + H+ => agmatinium(2+) + CO2  (cytoplasm)
   Genes: DV47_RS07270 or WP_001158590.1
   MetaNetX MNXR778

12. Agmantine deiminase, EC 3.5.3.12
   agmatinium(2+) + H2O => N-Carbamoylputrescine + Ammonium  (cytoplasm)
   Genes: DV47_RS10350 or WP_000827274.1
   MetaNetX MNXR81576

13. Creatinine iminohydrolase
   creatinine + H2O + H+ <=> N-Methylhydantoin + Ammonium  (cytoplasm)
   Genes: DV47_RS06335 or DV47_RS06325 or WP_000825057.1

14. L-Erythro-4-Hydroxyglutamate:2-Oxoglutarate Aminotransferase, EC 2.6.1.1
   2-Oxoglutarate + erythro-4-hydroxy-L-glutamate(1-) => 4-hydroxy-2-oxoglutarate(2-) + L-glutamate  (cytoplasm)
   Genes: DV47_RS05735 or WP_000967321.1
   MetaNetX MNXR33771

15. 2-dehydro-3-deoxy-phosphogluconate aldolase, EC 4.1.2.14
   4-hydroxy-2-oxoglutarate(2-) <=> glyoxylate + Pyruvate  (cytoplasm)
   Genes: (DV47_RS07615 and DV47_RS07615) or DV47_RS07615
   MetaNetX MNXR1487

16. gamma-glutamyl-gamma aminobutyric acid dehydrogenase, EC 1.2.1.-
   gamma-glutamyl-gamma-butyraldehyde + H2O + NADP+ <=> gamma-glutamyl-gamma aminobutyric acid + 2 H+ + NADPH  (cytoplasm)
   Genes: WP_000860959.1 or DV47_RS08075
   MetaNetX MNXR2598

17. Gamma-glutamyl-gamma aminobutyric acid dehydrogenase, NAD, EC 1.2.1.-
   gamma-glutamyl-gamma-butyraldehyde + H2O + NAD+ <=> gamma-glutamyl-gamma aminobutyric acid + 2 H+ + NADH  (cytoplasm)
   Genes: DV47_RS08075 or WP_000860959.1
   MetaNetX MNXR85589

18. Glutathionylspermidine synthetase, EC 6.3.1.8
   ATP + Reduced glutathione + Spermidine => ADP + Glutathionylspermidine + H+ + phosphate  (cytoplasm)
   Genes: WP_001197135.1
   MetaNetX MNXR2823

19. methylthioadenosine nucleosidase, EC 3.2.2.16
   5-Methylthioadenosine + H2O => 5-Methylthio-D-ribose + Adenine  (cytoplasm)
   MetaNetX MNXR3638

20. L-ProlineNADP+ 5-oxidoreductase, EC 1.5.1.2
   NADP+ + L-proline <=> 1-Pyrroline-5-carboxylate + 2 H+ + NADPH  (cytoplasm)
   Genes: WP_000404452.1 or DV47_RS07925
   MetaNetX MNXR7299

21. L-ProlineNAD+ 5-Oxidoreductase, EC 1.5.1.2, 1.5.99.8
   NAD+ + L-proline => 1-Pyrroline-5-carboxylate + 2 H+ + NADH  (cytoplasm)
   Genes: DV47_RS07925 or WP_000404452.1
   Rhea 14108; KEGG R01248; MetaNetX MNXR102303

22. Proline Dehydrogenase, EC 1.5.-.-, 1.5.99.8
   FAD + L-proline => 1-Pyrroline-5-carboxylate + FADH2 + H+  (cytoplasm)
   Genes: DV47_RS10380
   KEGG R10507; MetaNetX MNXR103187

23. Proline dehydrogenase (trans-4-Hydroxy-L-proline), EC 1.5.99.8
   trans-4-hydroxy-L-proline + FAD <=> L-1-Pyrroline-3-hydroxy-5-carboxylate + FADH2 + H+  (cytoplasm)
   Genes: DV47_RS10380
   MetaNetX MNXR85051

24. urease, EC 3.5.1.5
   H2O + 2 H+ + Urea => CO2 + 2 Ammonium  (cytoplasm)
   Genes: (DV47_RS02820 and DV47_RS02825 and DV47_RS02825) or ((DV47_RS02810 or WP_000583072.1) and DV47_RS02795 and (WP_000357471.1 or DV47_RS02805) and (WP_000238762.1 or DV47_RS02800)) or DV47_RS06110
   MetaNetX MNXR84402

Subsystem: Arginine and proline metabolism